De Novo Triacylglycerol Biosynthesis TG(i-24:0/i-14:0/8:0) (SMP0043042, PW043946)

Organism: Homo sapiens
Category: Metabolite Pathway / Metabolic

Description:
A triglyceride (TG, triacylglycerol, TAG, or triacylglyceride) is an ester derived from glycerol and three fatty acids. Triglycerides are the main constituents of body fat in humans and other animals, as well as vegetable fat. They are also present in the blood to enable the bidirectional transference of adipose fat and blood glucose from the liver, and are a major component of human skin oils. (Wikipedia) De novo biosynthesis of triglycerides is also known as the phosphatidic acid pathway, and it is mainly associated with the liver and adipose tissue. All membrane-localized enzymes are coloured dark green in the image. First, dihydroxyacetone phosphate (or glycerone phosphate) from glycolysis is used by the cytosolic enzyme glycerol-3-phosphate dehydrogenase [NAD(+)] to synthesize sn-glycerol 3-phosphate. Second, the mitochondrial outer membrane enzyme glycerol-3-phosphate acyltransferase esterifies an acyl-group to the sn-1 position of sn-glycerol 3-phosphate to form 1-acyl-sn-glycerol 3-phosphate (lysophosphatidic acid or LPA). The next three steps are localized to the endoplasmic reticulum membrane. The enzyme 1-acyl-sn-glycerol-3-phosphate acyltransferase converts LPA into phosphatidic acid (1,2-diacyl-sn-glycerol 3-phosphate) by esterifying an acyl-group to the sn-2 position of the glycerol backbone. Next, magnesium-dependent phosphatidate phosphatase catalyzes the conversion of phosphatidic acid into diacylglycerol. Last, the enzyme diacylglycerol O-acyltransferase synthesizes triacylglycerol from diacylglycerol and a fatty acyl-CoA.

Reactions:
1. NADH + Dihydroxyacetone phosphate + Hydrogen Ion => NAD + Glycerol 3-phosphate; enzyme: Glycerol-3-phosphate dehydrogenase [NAD(+)], cytoplasmic (GPD1)
2. Isotetracosanoyl-CoA + Glycerol 3-phosphate => Coenzyme A + LPA(i-24:0/0:0); enzyme: Glycerol-3-phosphate acyltransferase 1, mitochondrial (GPAM)
3. LPA(i-24:0/0:0) + Isotetradecanoyl-CoA => Coenzyme A + PA(i-24:0/i-14:0); enzyme: 1-acyl-sn-glycerol-3-phosphate acyltransferase alpha (AGPAT1)
4. Water + PA(i-24:0/i-14:0) => DG(i-24:0/i-14:0/0:0) + Phosphate; enzyme: Phosphatidate phosphatase LPIN1 (LPIN1)
5. DG(i-24:0/i-14:0/0:0) + Octanoyl-CoA => Coenzyme A + TG(i-24:0/i-14:0/8:0); enzyme: Diacylglycerol O-acyltransferase 1 (DGAT1)

Linked pathways:
Glycolysis via Dihydroxyacetone phosphate

Proteins:
Glycerol-3-phosphate acyltransferase 1, mitochondrial (GPAM, Q9HCL2); Glycerol-3-phosphate dehydrogenase [NAD(+)], cytoplasmic (GPD1, P21695); 1-acyl-sn-glycerol-3-phosphate acyltransferase alpha (AGPAT1, Q99943); Diacylglycerol O-acyltransferase 1 (DGAT1, O75907); Phosphatidate phosphatase LPIN1 (LPIN1, Q14693)

Metabolites:
Coenzyme A; DG(i-24:0/i-14:0/0:0); Dihydroxyacetone phosphate; Glycerol 3-phosphate; Hydrogen Ion; Isotetracosanoyl-CoA; Isotetradecanoyl-CoA; LPA(i-24:0/0:0); NAD; NADH; Octanoyl-CoA; PA(i-24:0/i-14:0); Phosphate; TG(i-24:0/i-14:0/8:0); Water

References:
PMID 18238778, PMID 21873652, PMID 16214399, PMID 8944226, PMID 24549054, PMID 7772607, PMID 14702039, PMID 17974005